Aminoacyl-tRNA biosynthesis in Escherichia coli O45:K1 (strain S88 / ExPEC)
Subsystem of Path2Models BMID000000141772, a genome-scale metabolic model of Escherichia coli O45:K1 (strain S88 / ExPEC). It holds 23 reactions and 52 genes.
The model assigns no subsystems; reactions are grouped by the KEGG pathway of their KEGG reaction, so a group may be only a fragment of its pathway. Arrows are two-way because the pipeline did not curate directions.

1. selenophosphate:L-seryl-tRNASec selenium transferase, EC 2.9.1.1
   H(+) + phosphate + L-selenocysteinyl-tRNA(Sec) ⇌ selenophosphate + L-seryl-tRNA(Sec)  (intracellular)
   Genes: ECS88_4008 or MetaCyc_GJWP_3994_MONOMER

2. L-serine:tRNASec ligase (AMP-forming), EC 6.1.1.11
   H(+) + ATP + L-serine + tRNA(Sec) ⇌ diphosphate(3-) + AMP + L-seryl-tRNA(Sec)  (intracellular)
   Genes: ECS88_0924 or MetaCyc_GJWP_925_MONOMER

3. L-glutamate:tRNA(Glu) ligase (AMP-forming), EC 6.1.1.17, 6.1.1.24
   ATP + L-glutamate + tRNA(Glu) ⇌ diphosphate(3-) + AMP + L-glutamyl-tRNA(Glu)  (intracellular)
   Genes: ECS88_2592 or MetaCyc_GJWP_2583_MONOMER

4. L-Isoleucine:tRNA(Ile) ligase (AMP-forming), EC 6.1.1.5
   H(+) + diphosphate(3-) + AMP + L-isoleucyl-tRNA(Ile) ⇌ L-isoleucine zwitterion + ATP + tRNA(Ile)  (intracellular)
   Genes: ECS88_0025 or MetaCyc_GJWP_26_MONOMER or MetaCyc_GJWP_199_MONOMER

5. L-Asparagine:tRNA(Asn) ligase (AMP-forming), EC 6.1.1.22
   H(+) + diphosphate(3-) + AMP + Asn-tRNA(Asn) ⇌ L-asparagine zwitterion + ATP + tRNA(Asn)  (intracellular)
   Genes: ECS88_0958 or MetaCyc_GJWP_959_MONOMER

6. L-Histidine:tRNA(His) ligase (AMP-forming), EC 6.1.1.21
   H(+) + diphosphate(3-) + AMP + L-histidyl-tRNA(His) ⇌ L-histidine zwitterion + ATP + tRNA(His)  (intracellular)
   Genes: ECS88_2690 or MetaCyc_GJWP_2679_MONOMER

7. L-Phenylalanine:tRNA(Ala) ligase (AMP-forming), EC 6.1.1.20
   H(+) + diphosphate(3-) + AMP + L-phenylalanyl-tRNA(Phe) ⇌ ATP + tRNA(Phe) + L-phenylalanine  (intracellular)
   Genes: ECS88_1764 or ECS88_1765 or MetaCyc_GJWP_1763_MONOMER or MetaCyc_GJWP_1764_MONOMER

8. L-Arginine:tRNA(Arg) ligase (AMP-forming), EC 6.1.1.19
   2 H(+) + diphosphate(3-) + AMP + Arg-tRNA(Arg) ⇌ ATP + L-argininium(1+) + tRNA(Arg)  (intracellular)
   Genes: ECS88_1935 or MetaCyc_GJWP_1931_MONOMER

9. L-Glutamine:tRNA(Gln) ligase (AMP-forming), EC 6.1.1.18
   H(+) + diphosphate(3-) + AMP + Gln-tRNA(Gln) ⇌ ATP + L-glutamine zwitterion + tRNA(Gln)  (intracellular)
   Genes: ECS88_0716 or MetaCyc_GJWP_714_MONOMER

10. L-Cysteine:tRNA(Cys) ligase (AMP-forming), EC 6.1.1.16
   H(+) + ATP + L-cysteine zwitterion + tRNA(Cys) ⇌ diphosphate(3-) + AMP + L-cysteinyl-tRNA(Cys)  (intracellular)
   Genes: ECS88_0526 or MetaCyc_GJWP_520_MONOMER

11. glycine:tRNA(Gly) ligase (AMP-forming), EC 6.1.1.14
   H(+) + diphosphate(3-) + AMP + glycyl-tRNA(Gly) ⇌ glycine + ATP + tRNA(Gly)  (intracellular)
   Genes: ECS88_3976 or ECS88_3977 or MetaCyc_GJWP_3962_MONOMER or MetaCyc_GJWP_3963_MONOMER

12. L-Aspartate:tRNA(Asp) ligase (AMP-forming), EC 6.1.1.12, 6.1.1.23
   ATP + L-aspartate(1-) + tRNA(Asp) ⇌ diphosphate(3-) + AMP + L-aspartyl-tRNA(Asn)  (intracellular)
   Genes: ECS88_1924 or MetaCyc_GJWP_1921_MONOMER

13. L-Serine:tRNA(Ser) ligase (AMP-forming), EC 6.1.1.11
   H(+) + diphosphate(3-) + AMP + L-seryl-tRNA(Ser) ⇌ ATP + L-serine + tRNA(Ser)  (intracellular)
   Genes: ECS88_0924 or MetaCyc_GJWP_925_MONOMER

14. L-Methionine:tRNAMet ligase (AMP-forming), EC 6.1.1.10
   H(+) + diphosphate(3-) + AMP + Met-tRNA(Met) ⇌ ATP + L-methionine zwitterion + tRNA(Met)  (intracellular)
   Genes: ECS88_2256 or MetaCyc_GJWP_2253_MONOMER

15. L-Valine:tRNAVal ligase (AMP-forming), EC 6.1.1.9
   H(+) + diphosphate(3-) + AMP + L-valyl-tRNA(Val) ⇌ L-valine zwitterion + ATP + tRNA(Val)  (intracellular)
   Genes: ECS88_4845 or MetaCyc_GJWP_4810_MONOMER

16. L-Alanine:tRNA(Ala) ligase (AMP-forming), EC 6.1.1.7
   H(+) + diphosphate(3-) + AMP + Ala-tRNA(Ala) ⇌ ATP + L-alanine zwitterion + tRNA(Ala)  (intracellular)
   Genes: ECS88_2960 or MetaCyc_GJWP_2948_MONOMER

17. L-Lysine:tRNALys ligase (AMP-forming), EC 6.1.1.6
   H(+) + ATP + L-lysinium(1+) + MNXM95609 ⇌ diphosphate(3-) + AMP + L-lysyl-tRNA(Lys)  (intracellular)
   Genes: ECS88_3170 or ECS88_4633 or ECS88_4743 or MetaCyc_GJWP_4706_MONOMER or MetaCyc_GJWP_3156_MONOMER or MetaCyc_GJWP_4599_MONOMER

18. L-Leucine:tRNA(Leu) ligase (AMP-forming), EC 6.1.1.4
   H(+) + diphosphate(3-) + AMP + Leu-tRNA(Leu) ⇌ L-leucine zwitterion + ATP + tRNA(Leu)  (intracellular)
   Genes: ECS88_0684 or MetaCyc_GJWP_675_MONOMER

19. L-Threonine:tRNA(Thr) ligase (AMP-forming), EC 6.1.1.3
   H(+) + diphosphate(3-) + AMP + L-threonyl-tRNA(Thr) ⇌ L-threonine zwitterion + ATP + tRNA(Thr)  (intracellular)
   Genes: ECS88_1769 or MetaCyc_GJWP_1769_MONOMER

20. L-Tryptophan -tRNA(Trp) ligase (AMP-forming), EC 6.1.1.2
   H(+) + diphosphate(3-) + AMP + L-tryptophyl-tRNA(Trp) ⇌ ATP + tRNA(Trp) + L-tryptophan zwitterion  (intracellular)
   Genes: ECS88_3769 or MetaCyc_GJWP_3756_MONOMER

21. L-Tyrosine:tRNA(Tyr) ligase (AMP-forming), EC 6.1.1.1
   H(+) + diphosphate(3-) + AMP + L-tyrosyl-tRNA(Tyr) ⇌ ATP + L-tyrosine zwitterion + tRNA(Tyr)  (intracellular)
   Genes: ECS88_1685 or MetaCyc_GJWP_1684_MONOMER

22. L-proline:tRNA(Pro) ligase (AMP-forming), EC 6.1.1.15
   H(+) + diphosphate(3-) + AMP + L-prolyl-tRNA(Pro) ⇌ L-proline + ATP + tRNA(Pro)  (intracellular)
   Genes: ECS88_0206 or MetaCyc_GJWP_206_MONOMER

23. 10-Formyltetrahydrofolate:L-methionyl-tRNA N-formyltransferase, EC 2.1.2.9
   (6S)-5,6,7,8-tetrahydrofolate + N-formylmethionyl-tRNA(fMet) ⇌ 10-formyltetrahydrofolate(2-) + Met-tRNA(Met)  (intracellular)
   Genes: ECS88_3675

Genes: ECS88_4008, MetaCyc_GJWP_3994_MONOMER, ECS88_3675, ECS88_2592, MetaCyc_GJWP_2583_MONOMER, ECS88_0025, MetaCyc_GJWP_26_MONOMER, MetaCyc_GJWP_199_MONOMER, ECS88_0958, MetaCyc_GJWP_959_MONOMER, ECS88_2690, MetaCyc_GJWP_2679_MONOMER, ECS88_1764, ECS88_1765, MetaCyc_GJWP_1763_MONOMER, MetaCyc_GJWP_1764_MONOMER, ECS88_1935, MetaCyc_GJWP_1931_MONOMER, ECS88_0716, MetaCyc_GJWP_714_MONOMER, ECS88_0526, MetaCyc_GJWP_520_MONOMER, ECS88_3976, ECS88_3977, MetaCyc_GJWP_3962_MONOMER, MetaCyc_GJWP_3963_MONOMER, ECS88_1924, MetaCyc_GJWP_1921_MONOMER, ECS88_0924, MetaCyc_GJWP_925_MONOMER, ECS88_2256, MetaCyc_GJWP_2253_MONOMER, ECS88_4845, MetaCyc_GJWP_4810_MONOMER, ECS88_2960, MetaCyc_GJWP_2948_MONOMER, ECS88_3170, ECS88_4633, ECS88_4743, MetaCyc_GJWP_4706_MONOMER, MetaCyc_GJWP_3156_MONOMER, MetaCyc_GJWP_4599_MONOMER, ECS88_0684, MetaCyc_GJWP_675_MONOMER, ECS88_1769, MetaCyc_GJWP_1769_MONOMER, ECS88_3769, MetaCyc_GJWP_3756_MONOMER, ECS88_1685, MetaCyc_GJWP_1684_MONOMER, ECS88_0206, MetaCyc_GJWP_206_MONOMER